AGORA 1.03 Enterobacter aerogenes KCTC 2190: Heme synthesis
Organism: Enterobacter aerogenes KCTC 2190
9 reactions and 8 genes.

1. Ferrochelatase, Cytosol
   Fe2+ + Protoporphyrin -> 2 H+ + Protoheme  (cytosol)
   Genes: g.55.peg.1832

2. Heme O synthase, EC 2.5.1.-
   Farnesyl diphosphate + H2O + Protoheme -> Heme O + Diphosphate  (cytosol)
   Genes: g.55.peg.1609

3. glutamate-1-semialdehyde aminotransferase, EC 5.4.3.8
   L-Glutamate 1-semialdehyde <-> 5-Amino-4-oxopentanoate  (cytosol)
   Genes: g.55.peg.1734

4. Porphobilinogen Synthase, EC 4.2.1.24
   2 5-Amino-4-oxopentanoate -> 2 H2O + H+ + Porphobilinogen  (cytosol)
   Genes: g.55.peg.1051

5. Hydroxymethylbilane Synthase, EC 2.5.1.61, 4.3.1.8
   H2O + 4 Porphobilinogen -> Hydroxymethylbilane + 4 Ammonium  (cytosol)
   Genes: g.55.peg.139

6. Uroporphyrinogen-Iii Synthase, EC 4.2.1.75
   Hydroxymethylbilane -> H2O + Uroporphyrinogen III  (cytosol)
   Genes: g.55.peg.709

7. Uroporphyrinogen Decarboxylase (Uroporphyrinogen Iii), EC 4.1.1.37
   4 H+ + Uroporphyrinogen III -> 4 CO2 + Coproporphyrinogen III  (cytosol)
   Genes: g.55.peg.746

8. Coproporphyrinogen Oxidase (O2 Required), EC 1.3.3.3
   Coproporphyrinogen III + 2 H+ + O2 -> 2 CO2 + 2 H2O + Protoporphyrinogen IX  (cytosol)
   Genes: g.55.peg.4261

9. uroporphyrinogen decarboxylase (uroporphyrinogen I)
   UroporphyrinogenI + 4 H+ -> 4 CO2 + Coproporphyrinogen I  (cytosol)
   Genes: g.55.peg.746

Genes: g.55.peg.4261, g.55.peg.1832, g.55.peg.1734, g.55.peg.1609, g.55.peg.139, g.55.peg.1051, g.55.peg.709, g.55.peg.746